MCF7model (SysBioChalmers/EnzymeConstrained_humanModels): Ether lipid metabolism
Organism: Homo sapiens
7 reactions and 22 genes.

- 2 H+ + 2 NADPH + palmitoyl-CoA -> CoA + hexadecanol + 2 NADP+ in the peroxisome. HMR_0703 (EC 1.2.1.2), encoded by FAR1.
- 2-acyl-1-alkyl-sn-glycero-3-phosphate + H2O -> 1-alkyl-2-acylglycerol + Pi in the cytosol. HMR_7598 (EC 3.1.3.4), encoded by PLPP1 or LPIN2 or PLPPR2 or PLPPR3 or LPIN3 or LPIN1 or PLPP2 or PLPP5 or PLPP3.
- 1-alkyl-2-acylglycerol + CDP-choline -> 1-radyl-2-acyl-sn-glycero-3-phosphocholine + CMP in the cytosol. HMR_7600 (EC 2.7.8.2), encoded by CHPT1 or CEPT1.
- 1-radyl-2-acyl-sn-glycero-3-phosphocholine + H2O -> 1-organyl-2-lyso-sn-glycero-3-phosphocholine + fatty acid-LD-TG2 pool in the cytosol. HMR_7615 (EC 3.1.1.4), encoded by PLA2G4C or PLA2G12A or PLA2G4F or PLAAT3 or PLA2G6 or PLA2G4B.
- 1-organyl-2-lyso-sn-glycero-3-phosphocholine + acyl-CoA-LD-TG2 pool -> 1-radyl-2-acyl-sn-glycero-3-phosphocholine + CoA in the cytosol. HMR_7614 (EC 2.3.1.23), encoded by LPCAT2 or LPCAT3 or LPCAT1 or LPCAT4.
- 1-(1-alkenyl)-sn-glycero-3-phosphoethanolamine + acyl-CoA-LD-TG2 pool -> CoA + O-1-alk-1-enyl-2-acyl-sn-glycero-3-phosphoethanolamine in the cytosol. HMR_7602 (EC 2.3.1.23), encoded by LPCAT2 or LPCAT3 or LPCAT1 or LPCAT4.
- H2O + O-1-alk-1-enyl-2-acyl-sn-glycero-3-phosphoethanolamine -> 1-(1-alkenyl)-sn-glycero-3-phosphoethanolamine + fatty acid-LD-TG2 pool in the cytosol. HMR_7603 (EC 3.1.1.4), encoded by PLA2G4C or PLA2G12A or PLA2G4F or PLAAT3 or PLA2G6 or PLA2G4B.

Genes: FAR1, PLPP1, LPIN2, PLPPR2, PLPPR3, LPIN3, LPIN1, PLPP2, PLPP5, PLPP3, CHPT1, CEPT1, LPCAT2, LPCAT3, LPCAT1, LPCAT4, PLA2G4C, PLA2G12A, PLA2G4F, PLAAT3, PLA2G6, PLA2G4B